Pentose phosphate pathway in an organism or community that the file does not name
Subsystem of Model Exported from COBRA Toolbox (anvasquezre/cobrapy_pipeline), a genome-scale metabolic model of an organism or community that the file does not name. It holds 8 reactions.
The model file names no subsystems; reactions are grouped by the subsystem or pathway that their identifiers have in BiGG, VMH, KEGG or MetaCyc, so a group may be only a fragment of its pathway.

reaction | equation | compartment | EC | gene rule | PMID
Glucose 6-phosphate dehydrogenase | D-Glucose 6-phosphate + NADP+ <=> 6-phospho-D-glucono-1,5-lactone + H+ + NADPH | cytoplasm | 1.1.1.363, 1.1.1.49 | - | -
6-phosphogluconolactonase | 6-phospho-D-glucono-1,5-lactone + H2O => 6-Phospho-D-gluconate | cytoplasm | 3.1.1.31 | - | -
Phosphogluconate dehydrogenase | 6-Phospho-D-gluconate + NADP+ => CO2 + H+ + NADPH + D-Ribulose 5-phosphate | cytoplasm | 1.1.1.351, 1.1.1.44 | - | -
Ribulose 5-phosphate 3-epimerase | D-Ribulose 5-phosphate <=> D-Xylulose 5-phosphate | cytoplasm | 5.1.3.1 | - | -
Transketolase | Alpha-D-Ribose 5-phosphate + D-Xylulose 5-phosphate <=> Glyceraldehyde 3-phosphate + Sedoheptulose 7-phosphate | cytoplasm | 2.2.1.1 | - | -
Transaldolase | Glyceraldehyde 3-phosphate + Sedoheptulose 7-phosphate <=> D-Erythrose 4-phosphate + D-Fructose 6-phosphate | cytoplasm | 2.2.1.2 | - | -
Transketolase | D-Erythrose 4-phosphate + D-Xylulose 5-phosphate <=> D-Fructose 6-phosphate + Glyceraldehyde 3-phosphate | cytoplasm | 2.2.1.1 | - | -
Ribose-5-phosphate isomerase | Alpha-D-Ribose 5-phosphate <=> D-Ribulose 5-phosphate | cytoplasm | 5.3.1.6 | - | -